Pyruvate metabolism in an organism or community that the file does not name
Subsystem of EbieneusiH348 (maureencarey/paradigm), a genome-scale metabolic model of an organism or community that the file does not name. It holds 4 reactions and 3 genes.
The model file names no subsystems; reactions are grouped by the subsystem or pathway that their identifiers have in BiGG, VMH, KEGG or MetaCyc, so a group may be only a fragment of its pathway.

1. (S)-Malate:(acceptor) oxidoreductase (DMALRED), EC 1.1.5.4
   Flavin adenine dinucleotide oxidized + L-Malate => Flavin adenine dinucleotide reduced + Oxaloacetate  (cytoplasm)
   Genes: EBI_24507-t26_1-p1

2. Acetyl-CoA synthetase (ACS), EC 6.2.1.1
   Acetate + ATP + Coenzyme A => Acetyl-CoA + AMP + Diphosphate  (cytoplasm)
   Genes: EBI_26649-t26_1-p1

3. Acetyl CoA hydrolase  mitochondrial  irreversible (ACOAHimc), EC 3.1.2.1
   Acetyl-CoA + H2O => Acetate + Coenzyme A + H+  (cytoplasm)
   Genes: EBI_25736

4. Acetyl-CoA hydrolase (ACOAH), EC 3.1.2.1
   Acetate + Coenzyme A + H+ => Acetyl-CoA + H2O  (cytoplasm)
   Genes: EBI_25736

Genes: EBI_26649-t26_1-p1, EBI_24507-t26_1-p1, EBI_25736